MetaCyc:thiazole component of thiamine diphosphate biosynthesis III in an organism or community that the file does not name
Subsystem of Model Exported from COBRA Toolbox (emilpaulitz/PCM), a genome-scale metabolic model of an organism or community that the file does not name. It holds 3 reactions and 1 gene.

reaction | equation | compartment | EC | gene rule | PMID
NAD+:glycine ADP-D-ribosyltransferase (dehydroalanine-producing) | NAD+ + Glycine + H+, proton + [Protein]-L-cysteine -> 3 H2O, water + ADP-5-ethyl-4-methylthiazole-2-carboxylate + Nicotinamide + [Protein]-dehydroalanine | chloroplast | 2.4.2.60 | At5g54770 | -
R10711 | H2O, water + ADP-5-ethyl-4-methylthiazole-2-carboxylate <-> Adenosine 5-monophosphate + 2 H+, proton + 2-(2-Carboxy-4-methylthiazol-5-yl)ethyl phosphate | chloroplast | - | At5g54770 | -
unknown reaction; added to make thiamine phostphate biosynthesis possible | H+, proton + Hydrosulfide + [Protein]-dehydroalanine -> [Protein]-L-cysteine | chloroplast | - | - | -